Protein export - Acinetobacter baumannii AbH12O-A2
KEGG pathway abk03060
Organism: Acinetobacter baumannii AbH12O-A2 (Prokaryotes > Bacteria > other Gammaproteobacteria > Acinetobacter)
Derived from the reference map by orthology, which does not show that the pathway is active here.
Class: Genetic Information Processing > Folding, sorting and degradation

The protein export is the active transport of proteins from the cytoplasm to the exterior of the cell, or to the periplasmic compartment in Gram-negative bacteria. The sec dependent pathway is the general protein export system that transports newly synthesized proteins into or across the cell membrane. The translocation channel is formed from a conserved trimeric membrane protein complex, called the Sec61/SecY complex. The twin-arginine translocation (Tat) pathway is another protein transport system that transports folded proteins in bacteria, archaea, and chloroplasts. Many Tat systems comprise three functionally different membrane proteins, TatA, TatB, and TatC, but TatA and TatE seem to have overlapping functions, with TatA having by far the more important role.

Genes:
secY (LX00_16445): preprotein translocase subunit SecY [K03076]
LX00_01495: preprotein translocase subunit SecE [K03073]
LX00_01745: preprotein translocase subunit SecG [K03075]
secD (LX00_15910): preprotein translocase subunit SecD [K03072]
LX00_15915: preprotein translocase subunit SecF [K03074]
LX00_15905: preprotein translocase subunit YajC [K03210]
LX00_00095: membrane protein insertase [K03217]
secA (LX00_15625): preprotein translocase subunit SecA [K03070; EC 7.4.2.8]
LX00_02630: preprotein translocase subunit SecB [K03071]
LX00_03690: RNA-binding protein [K03106; EC 3.6.5.4]
LX00_10350: cell division protein FtsY [K03110]
LX00_02425: preprotein translocase subunit TatA [K03116]
LX00_02420: preprotein translocase subunit TatB [K03117]
LX00_02415: preprotein translocase [K03118]
LX00_13735: signal peptidase [K03100; EC 3.4.21.89]
LX00_00290: lipoprotein signal peptidase [K03101; EC 3.4.23.36]
